GCA_029023785.1 (dienerlab/2026_strain_course): trehalose degradation II (cytosolic)
Organism: an organism or community that the file does not name
37 reactions and 1 gene.

1. ATP:D-glucose 6-phosphotransferase (rxn00216_c0), EC 2.7.1.1, 2.7.1.2
   D-Glucose + ATP => H+ + ADP + D-glucose-6-phosphate  (cytosol)
   Genes: CP118955_1_915

2. ITP:D-glucose 6-phosphotransferase (rxn00518_c0), EC 2.7.1.1, 2.7.1.2
   D-Glucose + ITP => H+ + D-glucose-6-phosphate + IDP  (cytosol)
   Genes: CP118955_1_915

3. ATP:D-fructose 6-phosphotransferase (rxn00547_c0), EC 2.7.1.1, 2.7.1.2
   ATP + D-Fructose => H+ + ADP + D-fructose-6-phosphate  (cytosol)
   Genes: CP118955_1_915

4. ITP:D-fructose 6-phosphotransferase (rxn00635_c0), EC 2.7.1.1, 2.7.1.2
   ITP + D-Fructose => H+ + IDP + D-fructose-6-phosphate  (cytosol)
   Genes: CP118955_1_915

5. dATP:D-glucose 6-phosphotransferase (rxn00841_c0), EC 2.7.1.1, 2.7.1.2
   D-Glucose + dATP => H+ + D-glucose-6-phosphate + dADP  (cytosol)
   Genes: CP118955_1_915

6. dATP:D-fructose 6-phosphotransferase (rxn00842_c0), EC 2.7.1.1, 2.7.1.2
   D-Fructose + dATP => H+ + D-fructose-6-phosphate + dADP  (cytosol)
   Genes: CP118955_1_915

7. ATP:D-mannose 6-phosphotransferase (rxn00975_c0), EC 2.7.1.1, 2.7.1.2
   ATP + D-Mannose => H+ + ADP + D-mannose-6-phosphate  (cytosol)
   Genes: CP118955_1_915

8. ITP:D-mannose 6-phosphotransferase (rxn00976_c0), EC 2.7.1.1, 2.7.1.2
   ITP + D-Mannose => H+ + IDP + D-mannose-6-phosphate  (cytosol)
   Genes: CP118955_1_915

9. dATP:D-mannose 6-phosphotransferase (rxn00978_c0), EC 2.7.1.1, 2.7.1.2
   dATP + D-Mannose => H+ + D-mannose-6-phosphate + dADP  (cytosol)
   Genes: CP118955_1_915

10. ATP:beta-D-glucose 6-phosphotransferase (rxn01169_c0), EC 2.7.1.1, 2.7.1.2
   beta-D-Glucose + ATP => H+ + ADP + beta-D-Glucose 6-phosphate  (cytosol)
   Genes: CP118955_1_915

11. ATP:D-glucosamine 6-phosphotransferase (rxn01439_c0), EC 2.7.1.1, 2.7.1.2
   ATP + GLUM => H+ + ADP + D-Glucosamine phosphate  (cytosol)
   Genes: CP118955_1_915

12. ITP:D-glucosamine 6-phosphotransferase (rxn01442_c0), EC 2.7.1.1, 2.7.1.2
   ITP + GLUM => H+ + IDP + D-Glucosamine phosphate  (cytosol)
   Genes: CP118955_1_915

13. dATP:D-glucosamine 6-phosphotransferase (rxn01443_c0), EC 2.7.1.1, 2.7.1.2
   dATP + GLUM => H+ + D-Glucosamine phosphate + dADP  (cytosol)
   Genes: CP118955_1_915

14. ATP:D-hexose 6-phosphotransferase (rxn02042_c0), EC 2.7.1.1, 2.7.1.2
   ATP + D-Hexose => ADP + D-Hexose 6-phosphate  (cytosol)
   Genes: CP118955_1_915

15. ITP:D-hexose 6-phosphotransferase (rxn02043_c0), EC 2.7.1.1, 2.7.1.2
   ITP + D-Hexose => IDP + D-Hexose 6-phosphate  (cytosol)
   Genes: CP118955_1_915

16. dATP:D-hexose 6-phosphotransferase (rxn02044_c0), EC 2.7.1.1, 2.7.1.2
   dATP + D-Hexose => dADP + D-Hexose 6-phosphate  (cytosol)
   Genes: CP118955_1_915

17. ATP:D-hexose 6-phosphotransferase (rxn02057_c0), EC 2.7.1.1, 2.7.1.2
   ATP + Sorbitol => H+ + ADP + Sorbitol 6-phosphate  (cytosol)
   Genes: CP118955_1_915

18. ITP:D-hexose 6-phosphotransferase (rxn02059_c0), EC 2.7.1.1, 2.7.1.2
   ITP + Sorbitol => H+ + IDP + Sorbitol 6-phosphate  (cytosol)
   Genes: CP118955_1_915

19. dATP:D-hexose 6-phosphotransferase (rxn02060_c0), EC 2.7.1.1, 2.7.1.2
   dATP + Sorbitol => H+ + dADP + Sorbitol 6-phosphate  (cytosol)
   Genes: CP118955_1_915

20. ITP:D-glucose 6-phosphotransferase (rxn15058_c0), EC 2.7.1.1, 2.7.1.2
   ITP + ALPHA-D-GLUCOSE => H+ + IDP + 6-O-phosphonato-alpha-D-glucopyranose  (cytosol)
   Genes: CP118955_1_915

21. ITP:D-glucose 6-phosphotransferase (rxn15059_c0), EC 2.7.1.1, 2.7.1.2
   beta-D-Glucose + ITP => H+ + IDP + beta-D-Glucose 6-phosphate  (cytosol)
   Genes: CP118955_1_915

22. ATP:D-fructose 6-phosphotransferase (rxn15081_c0), EC 2.7.1.1, 2.7.1.2
   ATP + D-Fructose => H+ + ADP + 6-O-phosphonato-beta-D-fructofuranose  (cytosol)
   Genes: CP118955_1_915

23. ITP:D-fructose 6-phosphotransferase (rxn15084_c0), EC 2.7.1.1, 2.7.1.2
   ITP + D-Fructose => H+ + IDP + 6-O-phosphonato-beta-D-fructofuranose  (cytosol)
   Genes: CP118955_1_915

24. dATP:D-glucose 6-phosphotransferase (rxn15148_c0), EC 2.7.1.1, 2.7.1.2
   dATP + ALPHA-D-GLUCOSE => H+ + dADP + 6-O-phosphonato-alpha-D-glucopyranose  (cytosol)
   Genes: CP118955_1_915

25. dATP:D-glucose 6-phosphotransferase (rxn15149_c0), EC 2.7.1.1, 2.7.1.2
   beta-D-Glucose + dATP => H+ + dADP + beta-D-Glucose 6-phosphate  (cytosol)
   Genes: CP118955_1_915

26. dATP:D-fructose 6-phosphotransferase (rxn15150_c0), EC 2.7.1.1, 2.7.1.2
   D-Fructose + dATP => H+ + dADP + 6-O-phosphonato-beta-D-fructofuranose  (cytosol)
   Genes: CP118955_1_915

27. ATP:D-mannose 6-phosphotransferase (rxn15173_c0), EC 2.7.1.1, 2.7.1.2
   ATP + ALPHA-D-MANNOSE => H+ + ADP + D-mannose-6-phosphate  (cytosol)
   Genes: CP118955_1_915

28. ATP:D-mannose 6-phosphotransferase (rxn15174_c0), EC 2.7.1.1, 2.7.1.2
   ATP + beta-D-Mannose => H+ + ADP + D-mannose-6-phosphate  (cytosol)
   Genes: CP118955_1_915

29. ITP:D-mannose 6-phosphotransferase (rxn15175_c0), EC 2.7.1.1, 2.7.1.2
   ITP + ALPHA-D-MANNOSE => H+ + IDP + D-mannose-6-phosphate  (cytosol)
   Genes: CP118955_1_915

30. ITP:D-mannose 6-phosphotransferase (rxn15176_c0), EC 2.7.1.1, 2.7.1.2
   ITP + beta-D-Mannose => H+ + IDP + D-mannose-6-phosphate  (cytosol)
   Genes: CP118955_1_915

31. dATP:D-mannose 6-phosphotransferase (rxn15180_c0), EC 2.7.1.1, 2.7.1.2
   dATP + ALPHA-D-MANNOSE => H+ + D-mannose-6-phosphate + dADP  (cytosol)
   Genes: CP118955_1_915

32. dATP:D-mannose 6-phosphotransferase (rxn15181_c0), EC 2.7.1.1, 2.7.1.2
   dATP + beta-D-Mannose => H+ + D-mannose-6-phosphate + dADP  (cytosol)
   Genes: CP118955_1_915

33. ATP:alpha-D-glucose 6-phosphotransferase (rxn15249_c0), EC 2.7.1.1, 2.7.1.2
   ATP + ALPHA-D-GLUCOSE => H+ + ADP + 6-O-phosphonato-alpha-D-glucopyranose  (cytosol)
   Genes: CP118955_1_915

34. ATP:D-glucosamine 6-phosphotransferase (rxn15284_c0), EC 2.7.1.1, 2.7.1.2
   ATP + beta-D-Glucosamine => H+ + ADP + D-Glucosamine phosphate  (cytosol)
   Genes: CP118955_1_915

35. ITP:D-glucosamine 6-phosphotransferase (rxn15287_c0), EC 2.7.1.1, 2.7.1.2
   ITP + beta-D-Glucosamine => H+ + IDP + D-Glucosamine phosphate  (cytosol)
   Genes: CP118955_1_915

36. dATP:D-glucosamine 6-phosphotransferase (rxn15288_c0), EC 2.7.1.1, 2.7.1.2
   dATP + beta-D-Glucosamine => H+ + D-Glucosamine phosphate + dADP  (cytosol)
   Genes: CP118955_1_915

37. ATP:D-fructose 6-phosphotransferase (rxn15435_c0), EC 2.7.1.1, 2.7.1.2
   ATP + FRUCTOSE => H+ + ADP + 6-O-phosphonato-beta-D-fructofuranose  (cytosol)
   Genes: CP118955_1_915